Pathway: Toluene degradation - Shewanella baltica OS185
KEGG pathway sbm00623
Organism: Shewanella baltica OS185 (Prokaryotes > Bacteria > other Gammaproteobacteria > Shewanella)
The steps and any description are KEGG's general ones. This genome's genes are matched to them by orthology.
Class: Metabolism > Xenobiotics biodegradation and metabolism

Reactions
* 3-Chloro-2-methyldienelactone => 3-Chloro-2-methylmaleylacetate. 3-Chloro-2-methyldienelactone + H2O <=> 3-Chloro-2-methylmaleylacetate (R09220, EC 3.1.1.45). Catalysed by carboxymethylenebutenolidase: Shew185_3507.
* 2-Chloro-5-methyl-cis-dienelactone => 2-Chloro-5-methylmaleylacetate. 2-Chloro-5-methyl-cis-dienelactone + H2O <=> 2-Chloro-5-methylmaleylacetate (R09222, EC 3.1.1.45). Catalysed by carboxymethylenebutenolidase: Shew185_3507.
